Exchange and demand reactions in Gardnerella vaginalis
Subsystem of 2702.435 (emmamglass/bacterialvaginosis_interactions), a genome-scale metabolic model of Gardnerella vaginalis. It holds 72 reactions.

Boundary reactions, extracellular, both ways: L-ala-L-his; Glycerophosphoglycerol; 3MOP; Ca2+; L-ala-L-leu; Mn2+; hexadecanoyl-acp; Quinolinate; fe3; L-Malate; Tetrathionate; L-alanine-D-glutamate-meso-2,6-diaminoheptanedioate-D-alanine; Malonyl-CoA; fructoselysine; 3-Methyl-2-oxobutanoate; Tetradecenoyl-CoA; Mg; Sphinganine 1-phosphate; Celloheptaose; 5-Methyltetrahydrofolate; Selenocysteine; dAMP; K+; TPP; tetracosanoate; Acetyl-ACP; Farnesyldiphosphate; Oxaloacetate; Ala-Ala; Supraene; UDP-N-acetylglucosamine; Na+; L-Prolinylglycine; Farnesylfarnesylgeraniol; Citrate; Selenate; L-ala-L-gln; Cl-; Co3+; Catechol; Selenite; Dethiobiotin; L-met-L-ala; FADH2; H+; H2O; Sulfite; methymenaquinol 7; L-Alanine; L-Arginine; L-Asparagine; L-Aspartate; L-Cysteine; L-Glutamine; L-Glutamate; Glycine; L-Histidine; L-Isoleucine; L-Leucine; L-Lysine; L-Methionine; L-Phenylalanine; L-Proline; L-Serine; L-Threonine; L-Tryptophan; L-Tyrosine; L-Valine; D-Glucose; Co2+; Fe2+.
Boundary reactions, cytosol, leaves the system: Biomass.